Lactobacillus taiwanensis strain 107v (Tjmoutinho/Lactobacillus): Anthocyanin biosynthesis
Organism: Lactobacillus taiwanensis
6 reactions and 1 gene.
The model file names no subsystems; reactions are grouped by the subsystem or pathway that their identifiers have in BiGG, VMH, KEGG or MetaCyc, so a group may be only a fragment of its pathway.

1. hydroxycinnamoyl-CoA:anthocyanidin 3,5-diglucoside 5-O-glucoside-6'''-O-hydroxycinnamoyltransferase, EC 2.3.1.153
   4-Coumaroyl-CoA + Pelargonin <-> CoA + Pelargonidin 3-O-beta-D-glucoside 5-O-(6-coumaroyl-beta-D-glucoside)  (cytosol)
   Genes: 508451_._20_._peg_._769

2. hydroxycinnamoyl-CoA:anthocyanidin 3,5-diglucoside 5-O-glucoside-6'''-O-hydroxycinnamoyltransferase, EC 2.3.1.153
   Caffeoyl-CoA + Cyanin <-> CoA + Cyanidin 3-glucoside 5-caffeoylglucoside  (cytosol)
   Genes: 508451_._20_._peg_._769

3. hydroxycinnamoyl-CoA:anthocyanidin 3,5-diglucoside 5-O-glucoside-6'''-O-hydroxycinnamoyltransferase, EC 2.3.1.153
   Caffeoyl-CoA + Delphin <-> CoA + Delphinidin 3-glucoside 5-caffoyl-glucoside  (cytosol)
   Genes: 508451_._20_._peg_._769

4. hydroxycinnamoyl-CoA:anthocyanidin 3,5-diglucoside 5-O-glucoside-6'''-O-hydroxycinnamoyltransferase, EC 2.3.1.153
   4-Coumaroyl-CoA + Delphin <-> CoA + Delphinidin 3-O-beta-D-glucoside 5-O-(6-coumaroyl-beta-D-glucoside)  (cytosol)
   Genes: 508451_._20_._peg_._769

5. hydroxycinnamoyl-CoA:anthocyanidin 3,5-diglucoside 5-O-glucoside-6'''-O-hydroxycinnamoyltransferase, EC 2.3.1.153
   Caffeoyl-CoA + Pelargonin <-> CoA + Pelargonidin 3-glucoside 5-caffeoylglucoside  (cytosol)
   Genes: 508451_._20_._peg_._769

6. hydroxycinnamoyl-CoA:anthocyanidin 3,5-diglucoside 5-O-glucoside-6'''-O-hydroxycinnamoyltransferase, EC 2.3.1.153
   4-Coumaroyl-CoA + Cyanin <-> CoA + Cyanidin 3-O-beta-D-glucoside 5-O-(6-coumaroyl-beta-D-glucoside)  (cytosol)
   Genes: 508451_._20_._peg_._769